Pentose and glucuronate interconversions - Staphylococcus aureus subsp. aureus JKD6159 (CA-MRSA)
KEGG pathway suj00040
Organism: Staphylococcus aureus subsp. aureus JKD6159 (CA-MRSA) (Prokaryotes > Bacteria > Bacilli > Staphylococcus)
Genes are placed on KEGG's reference pathway by orthology. The organism may not use every step.
Class: Metabolism > Carbohydrate metabolism

Reactions
  Xylitol <=> D-Xylulose. Xylitol + NAD+ <=> D-Xylulose + NADH + H+ (R01896, EC 1.1.1.14). Catalysed by L-iditol 2-dehydrogenase: SAA6159_00225, SAA6159_00227.
  D-Glucose 1-phosphate => UDP-glucose. UTP + D-Glucose 1-phosphate <=> Diphosphate + UDP-glucose (R00289, EC 2.7.7.9). Catalysed by UTP--glucose-1-phosphate uridylyltransferase: galU (SAA6159_02394).
  D-Ribulose 5-phosphate <=> D-Xylulose 5-phosphate (R01529, EC 5.1.3.1). Catalysed by ribulose-phosphate 3-epimerase: rpe (SAA6159_01075).
  D-Ribitol 5-phosphate <=> D-Ribulose 5-phosphate. D-Ribitol 5-phosphate + NADP+ <=> D-Ribulose 5-phosphate + NADPH + H+ (R01525, EC 1.1.1.405). Catalysed by ribitol-5-phosphate 2-dehydrogenase (NADP+): SAA6159_00229, SAA6159_00233.
  D-Ribulose <=> D-Ribulose 5-phosphate. ATP + D-Ribulose <=> ADP + D-Ribulose 5-phosphate (R01526, EC 2.7.1.16). Catalysed by L-ribulokinase: SAA6159_00506.
  L-Ribulose <=> L-Ribulose 5-phosphate. ATP + L-Ribulose <=> ADP + L-Ribulose 5-phosphate (R02439, EC 2.7.1.16). Catalysed by L-ribulokinase: SAA6159_00506.
  D-Ribitol 5-phosphate <=> CDP-ribitol. CTP + D-Ribitol 5-phosphate <=> Diphosphate + CDP-ribitol (R02921, EC 2.7.7.40). Catalysed by D-ribitol-5-phosphate cytidylyltransferase: SAA6159_00228, SAA6159_00232.

Compounds on the reference map, across all species
Pyruvate; 2-Oxoglutarate; UDP-glucose; D-Glucose 1-phosphate; Glycerone phosphate; Glycerol; UDP-glucuronate; D-Xylose; D-Glucuronate; D-Ribulose 5-phosphate; 2-Dehydro-3-deoxy-D-gluconate; D-Arabinose; D-Xylulose 5-phosphate; L-Arabinose; Glycolaldehyde; D-Ribulose; D-Xylulose; L-Xylulose; D-Galacturonate; Xylitol; 2,5-Dioxopentanoate; Pectate; Ribitol; D-Lyxose; D-Xylonate; L-Ribulose; D-Mannonate; L-Arabitol; D-Tagaturonate; 3-Dehydro-L-gulonate; Pectin; CDP-ribitol; L-Gulonate; D-Altronate; D-Fructuronate; D-Ribitol 5-phosphate; L-Ribulose 5-phosphate; L-Lyxose; D-Arabitol; D-Xylonolactone; Digalacturonate; L-Glyceraldehyde; D-Xylono-1,4-lactone; beta-D-Glucuronoside; L-Xylulose 5-phosphate; 2-Dehydro-3-deoxy-D-xylonate; 5-Dehydro-4-deoxy-D-glucuronate; (4S)-4,6-Dihydroxy-2,5-dioxohexanoate; (4R,5S)-4,5,6-Trihydroxy-2,3-dioxohexanoate; D-Glucuronate 1-phosphate; L-Xylonate; L-Lyxonate; 4-(4-Deoxy-alpha-D-gluc-4-enuronosyl)-D-galacturonate; L-Xylulose 1-phosphate; 3-Dehydro-L-gulonate 6-phosphate; L-Galactonate; 2-Dehydro-3-deoxy-L-galactonate; 3,6-Anhydro-alpha-L-galactopyranose; 3,6-Anhydro-L-galactonate; D-Ribulose 1-phosphate; 4-Deoxy-L-threo-hex-4-enopyranuronate

Related pathways
  Glycolysis / Gluconeogenesis; Citrate cycle (TCA cycle); Pentose phosphate pathway; Galactose metabolism; Ascorbate and aldarate metabolism; Amino sugar and nucleotide sugar metabolism; Glycerolipid metabolism; Inositol phosphate metabolism; Riboflavin metabolism
